Lactobacillus plantarum 2165 (Tjmoutinho/Lactobacillus): Geraniol degradation
Organism: Lactiplantibacillus plantarum 2165
3 reactions and 1 gene.
The model file names no subsystems; reactions are grouped by the subsystem or pathway that their identifiers have in BiGG, VMH, KEGG or MetaCyc, so a group may be only a fragment of its pathway.

reaction | equation | compartment | EC | gene rule | PMID
rxn07875_c: rxn07875 | H2O + NAD + Geranial <=> NADH + 2 H+ + Geranic acid | cytosol | 1.2.1.-, 1.2.1.86 | 1385855_._3_._peg_._2742 | -
rxn07876_c: rxn07876 | H2O + NAD + (R)-(+)-Citronellal <=> NADH + 2 H+ + Citronellate | cytosol | 1.2.1.- | 1385855_._3_._peg_._2742 | -
rxn07885_c: rxn07885 | H2O + NAD + (S)-(-)-Citronellal <=> NADH + 2 H+ + Citronellate | cytosol | 1.2.1.- | 1385855_._3_._peg_._2742 | -